One subsystem of gapfilled_cpd00017_c0 (C-CoMP-STC/GEM-mit1002), a genome-scale metabolic model of an organism or community that the file does not name: 20 reactions and 17 genes.
The model file names no subsystems; reactions are grouped by the subsystem or pathway that their identifiers have in BiGG, VMH, KEGG or MetaCyc, so a group may be only a fragment of its pathway.

1. ATP:shikimate 3-phosphotransferase, EC 2.7.1.71
   ATP + Shikimate => ADP + H+ + 3-phosphoshikimate  (cytosol)
   Genes: 432

2. Phosphoenolpyruvate:3-phosphoshikimate 5-O-(1-carboxyvinyl)-transferase, EC 2.5.1.19
   Phosphoenolpyruvate + 3-phosphoshikimate <=> Phosphate + 5-O--1-Carboxyvinyl-3-phosphoshikimate  (cytosol)
   Genes: 1275 or 2106

3. 5-O-(1-Carboxyvinyl)-3-phosphoshikimate phosphate-lyase (chorismate-forming), EC 4.2.3.5
   5-O--1-Carboxyvinyl-3-phosphoshikimate => Phosphate + Chorismate  (cytosol)
   Genes: 1194

4. Chorismate pyruvate-lyase (amino-accepting), EC 4.1.3.27
   L-Glutamine + Chorismate => Pyruvate + L-Glutamate + H+ + Anthranilate  (cytosol)
   Genes: 1377 and 1376

5. N-(5-Phospho-D-ribosyl)anthranilate:pyrophosphate phosphoribosyl-transferase, EC 2.4.2.18
   Anthranilate + PRPP => PPi + H+ + N-5-phosphoribosyl-anthranilate  (cytosol)
   Genes: 1375

6. N-(5-Phospho-beta-D-ribosyl)anthranilate ketol-isomerase, EC 5.3.1.24
   N-5-phosphoribosyl-anthranilate <=> 1-(2-carboxyphenylamino)-1-deoxyribulose 5-phosphate  (cytosol)
   Genes: 1374

7. 1-(2-Carboxyphenylamino)-1-deoxy-D-ribulose-5-phosphate carboxy-lyase(cyclizing), EC 4.1.1.48
   H+ + 1-(2-carboxyphenylamino)-1-deoxyribulose 5-phosphate => H2O + CO2 + Indoleglycerol phosphate  (cytosol)
   Genes: 1374

8. (1S,2R)-1-C-(indol-3-yl)glycerol 3-phosphate D-glyceraldehyde-3-phosphate-lyase, EC 4.1.2.8, 4.2.1.20
   Indoleglycerol phosphate <=> Glyceraldehyde3-phosphate + indol  (cytosol)
   Genes: 1373 and 1372

9. L-serine hydro-lyase (adding indole; L-tryptophan-forming), EC 4.2.1.122, 4.2.1.20
   L-Serine + indol => H2O + L-Tryptophan  (cytosol)
   Genes: 1373 and 1372

10. Chorismate pyruvatemutase, EC 5.4.99.5
   Chorismate => Prephenate  (cytosol)
   Genes: 1276 or 1275 or 1276

11. Prephenate:NAD+ oxidoreductase(decarboxylating), EC 1.3.1.12
   NAD + Prephenate => NADH + CO2 + p-hydroxyphenylpyruvate  (cytosol)
   Genes: 1275 or 2106

12. Prephenate:NADP+ oxidoreductase(decarboxylating), EC 1.3.1.13
   NADP + Prephenate => NADPH + CO2 + p-hydroxyphenylpyruvate  (cytosol)
   Genes: 1275

13. prephenate hydro-lyase (decarboxylating; phenylpyruvate-forming), EC 4.2.1.51, 4.2.1.91
   H+ + Prephenate => H2O + CO2 + Phenylpyruvate  (cytosol)
   Genes: 1276 or 1276 or 1275

14. chorismate pyruvate-lyase (amino-accepting; anthranilate-forming), EC 4.1.3.27
   NH3 + Chorismate => H2O + Pyruvate + H+ + Anthranilate  (cytosol)
   Genes: 1377 and 1376

15. Shikimate:NADP+ 3-oxidoreductase, EC 1.1.1.25, 1.1.1.282
   NADP + Shikimate <=> NADPH + H+ + 3-Dehydroshikimate  (cytosol)
   Genes: 28

16. 3-Dehydroshikimate hydro-lyase, EC 4.2.1.118
   3-Dehydroshikimate => H2O + Protocatechuate  (cytosol)
   Genes: 1984

17. Phosphoenolpyruvate:D-erythrose-4-phosphate C-(1-carboxyvinyl)transferase (phosphate hydrolysing, 2-carboxy-2-oxoethyl-forming), EC 2.5.1.54, 4.1.2.15
   H2O + Phosphoenolpyruvate + D-Erythrose4-phosphate => Phosphate + DAHP  (cytosol)
   Genes: 1343 and 1274

18. 2-Dehydro-3-deoxy-D-arabino-heptonate 7-phosphate phosphate-lyase (cyclyzing), EC 4.2.3.4
   DAHP => Phosphate + 5-Dehydroquinate  (cytosol)
   Genes: 431

19. 3-Dehydroquinate hydro-lyase, EC 4.2.1.10
   5-Dehydroquinate => H2O + 3-Dehydroshikimate  (cytosol)
   Genes: 3820

20. L-arogenate:NAD+ oxidoreductase, EC 1.3.1.43, 1.3.1.79
   NAD + Pretyrosine => NADH + CO2 + L-Tyrosine  (cytosol)
   Genes: 1275

Genes: 1373, 1372, 432, 1275, 2106, 431, 1377, 1376, 1276, 28, 1194, 1984, 1374, 1375, 3820, 1343, 1274

Subsystem: Phenylalanine, tyrosine and tryptophan biosynthesis